Spirodela_polyrhiza_SEED_model (dengxiao01/model_contorl): ubiquinol-9 biosynthesis (eukaryotic)
Organism: Spirodela polyrhiza
3 reactions and 1 gene.
The model file names no subsystems; reactions are grouped by the subsystem or pathway that their identifiers have in BiGG, VMH, KEGG or MetaCyc, so a group may be only a fragment of its pathway.

1. RXN-9278, EC 1.14.13.-
   NADPH + O2 + H+ + Nonaprenyl-4-hydroxybenzoate => H2O + NADP + 3,4-dihydroxy-5-all-trans-nonaprenylbenzoate  (mitochondria_0)
   Genes: Spipo0G0164000

2. 3-nonaprenyl-4,5-dihydroxybenzoate methyltransferase, EC 2.1.1.114
   S-Adenosyl-L-methionine + 3,4-dihydroxy-5-all-trans-nonaprenylbenzoate <=> S-Adenosyl-homocysteine + H+ + 3-(3,7,11,15,19,23-nonamethyltetracosa-2,6,10,14,18,22-hexaenyl) -4-hydroxy-5-methoxy-benzoic acid  (mitochondria_0)
   Genes: unknown gene

3. RXN-9284, EC 4.1.1.-
   H+ + 3-(3,7,11,15,19,23-nonamethyltetracosa-2,6,10,14,18,22-hexaenyl) -4-hydroxy-5-methoxy-benzoic acid => CO2 + 2-methoxy-6-(all-trans-nonaprenyl)phenol  (mitochondria_0)
   Genes: unknown gene